A KEGG organism pathway
Organism: Micromonas commoda (Eukaryotes > Plants > Green algae > Mamiellophyceae) (part 1 of 8)
Derived from the reference map by orthology, which does not show that the pathway is active here.

Reaction sequence 1:
Step 1: Acetyl-[acyl-carrier protein] + Malonyl-[acyl-carrier protein] <=> Acetoacetyl-[acp]. Acetyl-[acyl-carrier protein] + Malonyl-[acyl-carrier protein] <=> Acetoacetyl-[acp] + CO2 + Acyl-carrier protein (R04355, EC 2.3.1.179). Catalysed by 3-oxoacyl-[acyl-carrier-protein] synthase II: MICPUN_107159, KAS1 (MICPUN_107432), MICPUN_62746, MICPUN_98127.
Step 2: Acetoacetyl-[acp] <=> (3R)-3-Hydroxybutanoyl-[acyl-carrier protein]. (3R)-3-Hydroxybutanoyl-[acyl-carrier protein] + NADP+ <=> Acetoacetyl-[acp] + NADPH + H+ (R04533, EC 1.1.1.100). Catalysed by 3-oxoacyl-[acyl-carrier protein] reductase: MICPUN_113389.
Step 3: (3R)-3-Hydroxybutanoyl-[acyl-carrier protein] <=> But-2-enoyl-[acyl-carrier protein]. (3R)-3-Hydroxybutanoyl-[acyl-carrier protein] <=> But-2-enoyl-[acyl-carrier protein] + H2O (R04428, EC 4.2.1.59). Catalysed by 3-hydroxyacyl-[acyl-carrier-protein] dehydratase: MICPUN_107832.
Step 4: But-2-enoyl-[acyl-carrier protein] <=> Butyryl-[acp]. Butyryl-[acp] + NAD+ <=> But-2-enoyl-[acyl-carrier protein] + NADH + H+ (R04429, EC 1.3.1.9). Catalysed by enoyl-[acyl-carrier protein] reductase I: MICPUN_94478. Alternatively: Butyryl-[acp] + NADP+ <=> But-2-enoyl-[acyl-carrier protein] + NADPH + H+ (R04430, EC 1.3.1.10, 1.3.1.-). Catalysed by enoyl-[acyl-carrier protein] reductase I: MICPUN_94478; mitochondrial enoyl-[acyl-carrier protein] reductase / trans-2-enoyl-CoA reductase: MICPUN_102855, MICPUN_57731.
Step 5: Butyryl-[acp] + Malonyl-[acyl-carrier protein] <=> 3-Oxohexanoyl-[acp]. Butyryl-[acp] + Malonyl-[acyl-carrier protein] <=> 3-Oxohexanoyl-[acp] + CO2 + Acyl-carrier protein (R04952, EC 2.3.1.179). Catalysed by 3-oxoacyl-[acyl-carrier-protein] synthase II: MICPUN_107159, KAS1, MICPUN_62746, MICPUN_98127.
Step 6: 3-Oxohexanoyl-[acp] <=> (3R)-3-Hydroxyhexanoyl-[acyl-carrier protein]. (3R)-3-Hydroxyhexanoyl-[acyl-carrier protein] + NADP+ <=> 3-Oxohexanoyl-[acp] + NADPH + H+ (R04953, EC 1.1.1.100). Catalysed by 3-oxoacyl-[acyl-carrier protein] reductase: MICPUN_113389.
Step 7: (3R)-3-Hydroxyhexanoyl-[acyl-carrier protein] <=> trans-Hex-2-enoyl-[acp]. (3R)-3-Hydroxyhexanoyl-[acyl-carrier protein] <=> trans-Hex-2-enoyl-[acp] + H2O (R04954, EC 4.2.1.59). Catalysed by 3-hydroxyacyl-[acyl-carrier-protein] dehydratase: MICPUN_107832.
Step 8: trans-Hex-2-enoyl-[acp] <=> Hexanoyl-[acp]. Hexanoyl-[acp] + NAD+ <=> trans-Hex-2-enoyl-[acp] + NADH + H+ (R04955, EC 1.3.1.9). Catalysed by enoyl-[acyl-carrier protein] reductase I: MICPUN_94478. Alternatively: Hexanoyl-[acp] + NADP+ <=> trans-Hex-2-enoyl-[acp] + NADPH + H+ (R04956, EC 1.3.1.10, 1.3.1.-). Catalysed by enoyl-[acyl-carrier protein] reductase I: MICPUN_94478; mitochondrial enoyl-[acyl-carrier protein] reductase / trans-2-enoyl-CoA reductase: MICPUN_102855, MICPUN_57731.
Step 9: Hexanoyl-[acp] + Malonyl-[acyl-carrier protein] <=> 3-Oxooctanoyl-[acp]. Hexanoyl-[acp] + Malonyl-[acyl-carrier protein] <=> 3-Oxooctanoyl-[acp] + CO2 + Acyl-carrier protein (R04957, EC 2.3.1.179). Catalysed by 3-oxoacyl-[acyl-carrier-protein] synthase II: MICPUN_107159, KAS1, MICPUN_62746, MICPUN_98127.
Step 10: 3-Oxooctanoyl-[acp] <=> (3R)-3-Hydroxyoctanoyl-[acyl-carrier protein]. (3R)-3-Hydroxyoctanoyl-[acyl-carrier protein] + NADP+ <=> 3-Oxooctanoyl-[acp] + NADPH + H+ (R04536, EC 1.1.1.100). Catalysed by 3-oxoacyl-[acyl-carrier protein] reductase: MICPUN_113389.
Step 11: (3R)-3-Hydroxyoctanoyl-[acyl-carrier protein] <=> trans-Oct-2-enoyl-[acp]. (3R)-3-Hydroxyoctanoyl-[acyl-carrier protein] <=> trans-Oct-2-enoyl-[acp] + H2O (R04537, EC 4.2.1.59). Catalysed by 3-hydroxyacyl-[acyl-carrier-protein] dehydratase: MICPUN_107832.
Step 12: trans-Oct-2-enoyl-[acp] <=> Octanoyl-[acp]. Octanoyl-[acp] + NAD+ <=> trans-Oct-2-enoyl-[acp] + NADH + H+ (R04958, EC 1.3.1.9). Catalysed by enoyl-[acyl-carrier protein] reductase I: MICPUN_94478. Alternatively: Octanoyl-[acp] + NADP+ <=> trans-Oct-2-enoyl-[acp] + NADPH + H+ (R04959, EC 1.3.1.10, 1.3.1.-). Catalysed by enoyl-[acyl-carrier protein] reductase I: MICPUN_94478; mitochondrial enoyl-[acyl-carrier protein] reductase / trans-2-enoyl-CoA reductase: MICPUN_102855, MICPUN_57731.
Step 13: Octanoyl-[acp] + Malonyl-[acyl-carrier protein] <=> 3-Oxodecanoyl-[acp]. Octanoyl-[acp] + Malonyl-[acyl-carrier protein] <=> 3-Oxodecanoyl-[acp] + CO2 + Acyl-carrier protein (R04960, EC 2.3.1.179). Catalysed by 3-oxoacyl-[acyl-carrier-protein] synthase II: MICPUN_107159, KAS1, MICPUN_62746, MICPUN_98127.
Step 14: 3-Oxodecanoyl-[acp] <=> (3R)-3-Hydroxydecanoyl-[acyl-carrier protein]. (3R)-3-Hydroxydecanoyl-[acyl-carrier protein] + NADP+ <=> 3-Oxodecanoyl-[acp] + NADPH (R04534, EC 1.1.1.100). Catalysed by 3-oxoacyl-[acyl-carrier protein] reductase: MICPUN_113389.
Step 15: (3R)-3-Hydroxydecanoyl-[acyl-carrier protein] <=> trans-Dec-2-enoyl-[acp]. (3R)-3-Hydroxydecanoyl-[acyl-carrier protein] <=> trans-Dec-2-enoyl-[acp] + H2O (R04535, EC 4.2.1.59). Catalysed by 3-hydroxyacyl-[acyl-carrier-protein] dehydratase: MICPUN_107832.
Step 16: trans-Dec-2-enoyl-[acp] <=> Decanoyl-[acp]. Decanoyl-[acp] + NAD+ <=> trans-Dec-2-enoyl-[acp] + NADH + H+ (R04961, EC 1.3.1.9). Catalysed by enoyl-[acyl-carrier protein] reductase I: MICPUN_94478. Alternatively: Decanoyl-[acp] + NADP+ <=> trans-Dec-2-enoyl-[acp] + NADPH + H+ (R04962, EC 1.3.1.10, 1.3.1.-). Catalysed by enoyl-[acyl-carrier protein] reductase I: MICPUN_94478; mitochondrial enoyl-[acyl-carrier protein] reductase / trans-2-enoyl-CoA reductase: MICPUN_102855, MICPUN_57731.
Step 17: Decanoyl-[acp] + Malonyl-[acyl-carrier protein] <=> 3-Oxododecanoyl-[acp]. Decanoyl-[acp] + Malonyl-[acyl-carrier protein] <=> 3-Oxododecanoyl-[acp] + CO2 + Acyl-carrier protein (R04963, EC 2.3.1.179). Catalysed by 3-oxoacyl-[acyl-carrier-protein] synthase II: MICPUN_107159, KAS1, MICPUN_62746, MICPUN_98127.
Step 18: 3-Oxododecanoyl-[acp] <=> (3R)-3-Hydroxydodecanoyl-[acyl-carrier protein]. (3R)-3-Hydroxydodecanoyl-[acyl-carrier protein] + NADP+ <=> 3-Oxododecanoyl-[acp] + NADPH + H+ (R04964, EC 1.1.1.100). Catalysed by 3-oxoacyl-[acyl-carrier protein] reductase: MICPUN_113389.
Step 19: (3R)-3-Hydroxydodecanoyl-[acyl-carrier protein] <=> trans-Dodec-2-enoyl-[acp]. (3R)-3-Hydroxydodecanoyl-[acyl-carrier protein] <=> trans-Dodec-2-enoyl-[acp] + H2O (R04965, EC 4.2.1.59). Catalysed by 3-hydroxyacyl-[acyl-carrier-protein] dehydratase: MICPUN_107832.
Step 20: trans-Dodec-2-enoyl-[acp] <=> Dodecanoyl-[acyl-carrier protein]. Dodecanoyl-[acyl-carrier protein] + NAD+ <=> trans-Dodec-2-enoyl-[acp] + NADH + H+ (R04724, EC 1.3.1.9). Catalysed by enoyl-[acyl-carrier protein] reductase I: MICPUN_94478. Alternatively: Dodecanoyl-[acyl-carrier protein] + NADP+ <=> trans-Dodec-2-enoyl-[acp] + NADPH + H+ (R04725, EC 1.3.1.10, 1.3.1.-). Catalysed by enoyl-[acyl-carrier protein] reductase I: MICPUN_94478; mitochondrial enoyl-[acyl-carrier protein] reductase / trans-2-enoyl-CoA reductase: MICPUN_102855, MICPUN_57731.
Step 21: Dodecanoyl-[acyl-carrier protein] + Malonyl-[acyl-carrier protein] <=> 3-Oxotetradecanoyl-[acp]. Dodecanoyl-[acyl-carrier protein] + Malonyl-[acyl-carrier protein] <=> 3-Oxotetradecanoyl-[acp] + CO2 + Acyl-carrier protein (R04726, EC 2.3.1.179). Catalysed by 3-oxoacyl-[acyl-carrier-protein] synthase II: MICPUN_107159, KAS1, MICPUN_62746, MICPUN_98127.
Step 22: 3-Oxotetradecanoyl-[acp] <=> (3R)-3-Hydroxytetradecanoyl-[acyl-carrier protein]. (3R)-3-Hydroxytetradecanoyl-[acyl-carrier protein] + NADP+ <=> 3-Oxotetradecanoyl-[acp] + NADPH + H+ (R04566, EC 1.1.1.100). Catalysed by 3-oxoacyl-[acyl-carrier protein] reductase: MICPUN_113389.
Step 23: (3R)-3-Hydroxytetradecanoyl-[acyl-carrier protein] <=> trans-Tetradec-2-enoyl-[acp]. (3R)-3-Hydroxytetradecanoyl-[acyl-carrier protein] <=> trans-Tetradec-2-enoyl-[acp] + H2O (R04568, EC 4.2.1.59). Catalysed by 3-hydroxyacyl-[acyl-carrier-protein] dehydratase: MICPUN_107832.
Step 24: trans-Tetradec-2-enoyl-[acp] <=> Tetradecanoyl-[acp]. Tetradecanoyl-[acp] + NAD+ <=> trans-Tetradec-2-enoyl-[acp] + NADH + H+ (R04966, EC 1.3.1.9). Catalysed by enoyl-[acyl-carrier protein] reductase I: MICPUN_94478. Alternatively: Tetradecanoyl-[acp] + NADP+ <=> trans-Tetradec-2-enoyl-[acp] + NADPH + H+ (R04967, EC 1.3.1.10, 1.3.1.-). Catalysed by enoyl-[acyl-carrier protein] reductase I: MICPUN_94478; mitochondrial enoyl-[acyl-carrier protein] reductase / trans-2-enoyl-CoA reductase: MICPUN_102855, MICPUN_57731.
Step 25: Tetradecanoyl-[acp] + Malonyl-[acyl-carrier protein] <=> 3-Oxohexadecanoyl-[acp]. Tetradecanoyl-[acp] + Malonyl-[acyl-carrier protein] <=> 3-Oxohexadecanoyl-[acp] + CO2 + Acyl-carrier protein (R04968, EC 2.3.1.179). Catalysed by 3-oxoacyl-[acyl-carrier-protein] synthase II: MICPUN_107159, KAS1, MICPUN_62746, MICPUN_98127.
Step 26: 3-Oxohexadecanoyl-[acp] <=> (3R)-3-Hydroxypalmitoyl-[acyl-carrier protein]. (3R)-3-Hydroxypalmitoyl-[acyl-carrier protein] + NADP+ <=> 3-Oxohexadecanoyl-[acp] + NADPH + H+ (R04543, EC 1.1.1.100). Catalysed by 3-oxoacyl-[acyl-carrier protein] reductase: MICPUN_113389.
Step 27: (3R)-3-Hydroxypalmitoyl-[acyl-carrier protein] <=> trans-Hexadec-2-enoyl-[acp]. (3R)-3-Hydroxypalmitoyl-[acyl-carrier protein] <=> trans-Hexadec-2-enoyl-[acp] + H2O (R04544, EC 4.2.1.59). Catalysed by 3-hydroxyacyl-[acyl-carrier-protein] dehydratase: MICPUN_107832.
Step 28: trans-Hexadec-2-enoyl-[acp] <=> Hexadecanoyl-[acp]. Hexadecanoyl-[acp] + NAD+ <=> trans-Hexadec-2-enoyl-[acp] + NADH + H+ (R04969, EC 1.3.1.9). Catalysed by enoyl-[acyl-carrier protein] reductase I: MICPUN_94478. Alternatively: Hexadecanoyl-[acp] + NADP+ <=> trans-Hexadec-2-enoyl-[acp] + NADPH + H+ (R04970, EC 1.3.1.10, 1.3.1.-). Catalysed by enoyl-[acyl-carrier protein] reductase I: MICPUN_94478; mitochondrial enoyl-[acyl-carrier protein] reductase / trans-2-enoyl-CoA reductase: MICPUN_102855, MICPUN_57731.

Reaction sequence 2:
Step 1: Palmitoyl-CoA <=> trans-Hexadec-2-enoyl-CoA. Palmitoyl-CoA + FAD <=> trans-Hexadec-2-enoyl-CoA + FADH2 (R01279, EC 1.3.3.6, 1.3.8.7). Catalysed by acyl-CoA oxidase: MICPUN_51080, MICPUN_56330, MICPUN_80126; acyl-CoA dehydrogenase: MICPUN_107625.
Step 2: trans-Hexadec-2-enoyl-CoA <=> (S)-3-Hydroxyhexadecanoyl-CoA. (S)-3-Hydroxyhexadecanoyl-CoA <=> trans-Hexadec-2-enoyl-CoA + H2O (R04738, EC 4.2.1.17). Catalysed by enoyl-CoA hydratase/3-hydroxyacyl-CoA dehydrogenase: MICPUN_94758.
Step 3: (S)-3-Hydroxyhexadecanoyl-CoA <=> 3-Oxopalmitoyl-CoA. (S)-3-Hydroxyhexadecanoyl-CoA + NAD+ <=> 3-Oxopalmitoyl-CoA + NADH + H+ (R04737, EC 1.1.1.211, 1.1.1.35). Catalysed by enoyl-CoA hydratase/3-hydroxyacyl-CoA dehydrogenase: MICPUN_94758.
Step 4: 3-Oxopalmitoyl-CoA <=> Tetradecanoyl-CoA + Acetyl-CoA. Tetradecanoyl-CoA + Acetyl-CoA <=> CoA + 3-Oxopalmitoyl-CoA (R03991, EC 2.3.1.16). Catalysed by acetyl-CoA acyltransferase 1: MICPUN_105088.
Step 5: Tetradecanoyl-CoA <=> trans-Tetradec-2-enoyl-CoA. Tetradecanoyl-CoA + FAD <=> trans-Tetradec-2-enoyl-CoA + FADH2 (R03990, EC 1.3.3.6, 1.3.8.7). Catalysed by acyl-CoA oxidase: MICPUN_51080, MICPUN_56330, MICPUN_80126; acyl-CoA dehydrogenase: MICPUN_107625.
Step 6: trans-Tetradec-2-enoyl-CoA <=> (S)-3-Hydroxytetradecanoyl-CoA. (S)-3-Hydroxytetradecanoyl-CoA <=> trans-Tetradec-2-enoyl-CoA + H2O (R04740, EC 4.2.1.17). Catalysed by enoyl-CoA hydratase/3-hydroxyacyl-CoA dehydrogenase: MICPUN_94758.
Step 7: (S)-3-Hydroxytetradecanoyl-CoA <=> 3-Oxotetradecanoyl-CoA. (S)-3-Hydroxytetradecanoyl-CoA + NAD+ <=> 3-Oxotetradecanoyl-CoA + NADH (R04739, EC 1.1.1.211, 1.1.1.35). Catalysed by enoyl-CoA hydratase/3-hydroxyacyl-CoA dehydrogenase: MICPUN_94758.
Step 8: 3-Oxotetradecanoyl-CoA <=> Lauroyl-CoA + Acetyl-CoA. Lauroyl-CoA + Acetyl-CoA <=> CoA + 3-Oxotetradecanoyl-CoA (R03858, EC 2.3.1.16). Catalysed by acetyl-CoA acyltransferase 1: MICPUN_105088.
Step 9: Lauroyl-CoA <=> 2-trans-Dodecenoyl-CoA. Lauroyl-CoA + FAD <=> 2-trans-Dodecenoyl-CoA + FADH2 (R03857, EC 1.3.3.6, 1.3.8.7). Catalysed by acyl-CoA oxidase: MICPUN_51080, MICPUN_56330, MICPUN_80126; acyl-CoA dehydrogenase: MICPUN_107625.
Step 10: 2-trans-Dodecenoyl-CoA <=> (S)-3-Hydroxydodecanoyl-CoA. (S)-3-Hydroxydodecanoyl-CoA <=> 2-trans-Dodecenoyl-CoA + H2O (R04170, EC 4.2.1.17). Catalysed by enoyl-CoA hydratase/3-hydroxyacyl-CoA dehydrogenase: MICPUN_94758.
Step 11: (S)-3-Hydroxydodecanoyl-CoA <=> 3-Oxododecanoyl-CoA. (S)-3-Hydroxydodecanoyl-CoA + NAD+ <=> 3-Oxododecanoyl-CoA + NADH + H+ (R04741, EC 1.1.1.211, 1.1.1.35). Catalysed by enoyl-CoA hydratase/3-hydroxyacyl-CoA dehydrogenase: MICPUN_94758.
Step 12: 3-Oxododecanoyl-CoA <=> Decanoyl-CoA + Acetyl-CoA. Decanoyl-CoA + Acetyl-CoA <=> CoA + 3-Oxododecanoyl-CoA (R04742, EC 2.3.1.16). Catalysed by acetyl-CoA acyltransferase 1: MICPUN_105088.
Step 13: Decanoyl-CoA <=> trans-Dec-2-enoyl-CoA. Decanoyl-CoA + FAD <=> trans-Dec-2-enoyl-CoA + FADH2 (R04754, EC 1.3.3.6, 1.3.8.7). Catalysed by acyl-CoA oxidase: MICPUN_51080, MICPUN_56330, MICPUN_80126; acyl-CoA dehydrogenase: MICPUN_107625.
Step 14: trans-Dec-2-enoyl-CoA <=> (S)-Hydroxydecanoyl-CoA. (S)-Hydroxydecanoyl-CoA <=> trans-Dec-2-enoyl-CoA + H2O (R04744, EC 4.2.1.17). Catalysed by enoyl-CoA hydratase/3-hydroxyacyl-CoA dehydrogenase: MICPUN_94758.
Step 15: (S)-Hydroxydecanoyl-CoA <=> 3-Oxodecanoyl-CoA. (S)-Hydroxydecanoyl-CoA + NAD+ <=> 3-Oxodecanoyl-CoA + NADH + H+ (R04743, EC 1.1.1.211, 1.1.1.35). Catalysed by enoyl-CoA hydratase/3-hydroxyacyl-CoA dehydrogenase: MICPUN_94758.
Step 16: 3-Oxodecanoyl-CoA <=> Octanoyl-CoA + Acetyl-CoA. Octanoyl-CoA + Acetyl-CoA <=> CoA + 3-Oxodecanoyl-CoA (R03778, EC 2.3.1.16). Catalysed by acetyl-CoA acyltransferase 1: MICPUN_105088.
Step 17: Octanoyl-CoA <=> trans-Oct-2-enoyl-CoA. Octanoyl-CoA + FAD <=> trans-Oct-2-enoyl-CoA + FADH2 (R03777, EC 1.3.3.6, 1.3.8.7). Catalysed by acyl-CoA oxidase: MICPUN_51080, MICPUN_56330, MICPUN_80126; acyl-CoA dehydrogenase: MICPUN_107625.
Step 18: trans-Oct-2-enoyl-CoA <=> (S)-3-Hydroxyoctanoyl-CoA. (S)-3-Hydroxyoctanoyl-CoA <=> trans-Oct-2-enoyl-CoA + H2O (R04746, EC 4.2.1.17). Catalysed by enoyl-CoA hydratase/3-hydroxyacyl-CoA dehydrogenase: MICPUN_94758.
Step 19: (S)-3-Hydroxyoctanoyl-CoA <=> 3-Oxooctanoyl-CoA. (S)-3-Hydroxyoctanoyl-CoA + NAD+ <=> 3-Oxooctanoyl-CoA + NADH + H+ (R04745, EC 1.1.1.211, 1.1.1.35). Catalysed by enoyl-CoA hydratase/3-hydroxyacyl-CoA dehydrogenase: MICPUN_94758.
Step 20: 3-Oxooctanoyl-CoA <=> Hexanoyl-CoA + Acetyl-CoA. Hexanoyl-CoA + Acetyl-CoA <=> CoA + 3-Oxooctanoyl-CoA (R04747, EC 2.3.1.16). Catalysed by acetyl-CoA acyltransferase 1: MICPUN_105088.
Step 21: Hexanoyl-CoA <=> trans-Hex-2-enoyl-CoA. Hexanoyl-CoA + FAD <=> trans-Hex-2-enoyl-CoA + FADH2 (R04751, EC 1.3.3.6, 1.3.8.7). Catalysed by acyl-CoA oxidase: MICPUN_51080, MICPUN_56330, MICPUN_80126; acyl-CoA dehydrogenase: MICPUN_107625.
Step 22: trans-Hex-2-enoyl-CoA <=> (S)-Hydroxyhexanoyl-CoA. (S)-Hydroxyhexanoyl-CoA <=> trans-Hex-2-enoyl-CoA + H2O (R04749, EC 4.2.1.17). Catalysed by enoyl-CoA hydratase/3-hydroxyacyl-CoA dehydrogenase: MICPUN_94758.
Step 23: (S)-Hydroxyhexanoyl-CoA <=> 3-Oxohexanoyl-CoA. (S)-Hydroxyhexanoyl-CoA + NAD+ <=> 3-Oxohexanoyl-CoA + NADH + H+ (R04748, EC 1.1.1.211, 1.1.1.35). Catalysed by enoyl-CoA hydratase/3-hydroxyacyl-CoA dehydrogenase: MICPUN_94758.
Step 24: 3-Oxohexanoyl-CoA <=> Butanoyl-CoA + Acetyl-CoA. Acetyl-CoA + Butanoyl-CoA <=> CoA + 3-Oxohexanoyl-CoA (R01177, EC 2.3.1.16). Catalysed by acetyl-CoA acyltransferase 1: MICPUN_105088.
Step 25: Butanoyl-CoA <=> Crotonoyl-CoA. Butanoyl-CoA + FAD <=> FADH2 + Crotonoyl-CoA (R01175, EC 1.3.3.6, 1.3.8.7). Catalysed by acyl-CoA oxidase: MICPUN_51080, MICPUN_56330, MICPUN_80126; acyl-CoA dehydrogenase: MICPUN_107625.
Step 26: Crotonoyl-CoA <=> (S)-3-Hydroxybutanoyl-CoA. (S)-3-Hydroxybutanoyl-CoA <=> Crotonoyl-CoA + H2O (R03026, EC 4.2.1.17). Catalysed by enoyl-CoA hydratase/3-hydroxyacyl-CoA dehydrogenase: MICPUN_94758.
Step 27: (S)-3-Hydroxybutanoyl-CoA <=> Acetoacetyl-CoA. (S)-3-Hydroxybutanoyl-CoA + NAD+ <=> Acetoacetyl-CoA + NADH + H+ (R01975, EC 1.1.1.35). Catalysed by enoyl-CoA hydratase/3-hydroxyacyl-CoA dehydrogenase: MICPUN_94758.
Step 28: Acetoacetyl-CoA <=> Acetyl-CoA. 2 Acetyl-CoA <=> CoA + Acetoacetyl-CoA (R00238, EC 2.3.1.16). Catalysed by acetyl-CoA acyltransferase 1: MICPUN_105088.

Reaction sequence 3:
Step 1: Phytyl diphosphate + Homogentisate <=> 2-Methyl-6-phytylquinol. Phytyl diphosphate + Homogentisate <=> 2-Methyl-6-phytylquinol + Diphosphate + CO2 (R07500, EC 2.5.1.115). Catalysed by homogentisate phytyltransferase / homogentisate geranylgeranyltransferase: MICPUN_83621.
Step 2: 2-Methyl-6-phytylquinol <=> 2,3-Dimethyl-5-phytylquinol. 2-Methyl-6-phytylquinol + S-Adenosyl-L-methionine <=> 2,3-Dimethyl-5-phytylquinol + S-Adenosyl-L-homocysteine (R07501, EC 2.1.1.295). Catalysed by MPBQ/MSBQ methyltransferase: MICPUN_61308, MICPUN_75700.
Step 3: 2,3-Dimethyl-5-phytylquinol <=> gamma-Tocopherol (R07502, EC 5.5.1.24). Catalysed by tocopherol cyclase: MICPUN_68115.
Step 4: gamma-Tocopherol <=> alpha-Tocopherol. S-Adenosyl-L-methionine + gamma-Tocopherol <=> S-Adenosyl-L-homocysteine + alpha-Tocopherol (R07236, EC 2.1.1.95). Catalysed by tocopherol O-methyltransferase: MICPUN_59038.
Step 5: From the product of step 1: 2-Methyl-6-phytylquinol <=> delta-Tocopherol (R07503, EC 5.5.1.24). Catalysed by tocopherol cyclase: MICPUN_68115.
Step 6: delta-Tocopherol <=> beta-Tocopherol. delta-Tocopherol + S-Adenosyl-L-methionine <=> beta-Tocopherol + S-Adenosyl-L-homocysteine (R07504, EC 2.1.1.95). Catalysed by tocopherol O-methyltransferase: MICPUN_59038.
Step 7: From the substrate of step 1: Geranylgeranyl diphosphate + Homogentisate <=> 6-Geranylgeranyl-2-methylbenzene-1,4-diol. Geranylgeranyl diphosphate + Homogentisate <=> Diphosphate + 6-Geranylgeranyl-2-methylbenzene-1,4-diol + CO2 (R10708, EC 2.5.1.116). Catalysed by homogentisate phytyltransferase / homogentisate geranylgeranyltransferase: MICPUN_83621.
Step 8: 6-Geranylgeranyl-2-methylbenzene-1,4-diol <=> 6-Geranylgeranyl-2,3-dimethylbenzene-1,4-diol. S-Adenosyl-L-methionine + 6-Geranylgeranyl-2-methylbenzene-1,4-diol <=> S-Adenosyl-L-homocysteine + 6-Geranylgeranyl-2,3-dimethylbenzene-1,4-diol (R10710, EC 2.1.1.295). Catalysed by MPBQ/MSBQ methyltransferase: MICPUN_61308, MICPUN_75700.
Step 9: 6-Geranylgeranyl-2,3-dimethylbenzene-1,4-diol <=> gamma-Tocotrienol. gamma-Tocotrienol <=> 6-Geranylgeranyl-2,3-dimethylbenzene-1,4-diol (R10624, EC 5.5.1.24). Catalysed by tocopherol cyclase: MICPUN_68115.
Step 10: gamma-Tocotrienol <=> alpha-Tocotrienol. S-Adenosyl-L-methionine + gamma-Tocotrienol <=> S-Adenosyl-L-homocysteine + alpha-Tocotrienol (R10491, EC 2.1.1.95). Catalysed by tocopherol O-methyltransferase: MICPUN_59038.
Step 11: From the product of step 7: 6-Geranylgeranyl-2-methylbenzene-1,4-diol <=> delta-Tocotrienol. delta-Tocotrienol <=> 6-Geranylgeranyl-2-methylbenzene-1,4-diol (R10623, EC 5.5.1.24). Catalysed by tocopherol cyclase: MICPUN_68115.
Step 12: delta-Tocotrienol <=> beta-Tocotrienol. S-Adenosyl-L-methionine + delta-Tocotrienol <=> S-Adenosyl-L-homocysteine + beta-Tocotrienol (R10492, EC 2.1.1.95). Catalysed by tocopherol O-methyltransferase: MICPUN_59038.

Reaction sequence 4:
Step 1: beta-D-Glucose 6-phosphate <=> D-Glucono-1,5-lactone 6-phosphate. beta-D-Glucose 6-phosphate + NADP+ <=> D-Glucono-1,5-lactone 6-phosphate + NADPH + H+ (R02736, EC 1.1.1.363, 1.1.1.49). Catalysed by glucose-6-phosphate 1-dehydrogenase: G6PDH (MICPUN_104959), MICPUN_78783, MICPUN_86118. Alternatively: beta-D-Glucose 6-phosphate + NAD+ <=> D-Glucono-1,5-lactone 6-phosphate + NADH + H+ (R10907, EC 1.1.1.363). Catalysed by glucose-6-phosphate 1-dehydrogenase: G6PDH, MICPUN_78783, MICPUN_86118.
Step 2: D-Glucono-1,5-lactone 6-phosphate <=> 6-Phospho-D-gluconate. D-Glucono-1,5-lactone 6-phosphate + H2O <=> 6-Phospho-D-gluconate (R02035, EC 3.1.1.31). Catalysed by 6-phosphogluconolactonase: MICPUN_63929, MICPUN_84618.
Step 3: 6-Phospho-D-gluconate <=> D-Ribulose 5-phosphate. 6-Phospho-D-gluconate + NADP+ <=> D-Ribulose 5-phosphate + CO2 + NADPH + H+ (R01528, EC 1.1.1.44). Catalysed by 6-phosphogluconate dehydrogenase: MICPUN_94461. Alternatively: 6-Phospho-D-gluconate + NAD+ <=> D-Ribulose 5-phosphate + CO2 + NADH + H+ (R10221, EC 1.1.1.343). Catalysed by 6-phosphogluconate dehydrogenase: MICPUN_94461.
Step 4: D-Ribulose 5-phosphate <=> D-Xylulose 5-phosphate (R01529, EC 5.1.3.1). Catalysed by ribulose-phosphate 3-epimerase: RPE (MICPUN_104768), RPE_2 (MICPUN_80507).
Step 5: From the product of step 3: D-Ribulose 5-phosphate <=> D-Ribose 5-phosphate. D-Ribose 5-phosphate <=> D-Ribulose 5-phosphate (R01056, EC 5.3.1.6). Catalysed by ribose 5-phosphate isomerase A: RPIA_2 (MICPUN_100773), RPIA_1 (MICPUN_97166).
Step 6: D-Ribose 5-phosphate + D-Xylulose 5-phosphate <=> Sedoheptulose 7-phosphate + D-Glyceraldehyde 3-phosphate. Sedoheptulose 7-phosphate + D-Glyceraldehyde 3-phosphate <=> D-Ribose 5-phosphate + D-Xylulose 5-phosphate (R01641, EC 2.2.1.1). Catalysed by transketolase: MICPUN_104852.
Step 7: Sedoheptulose 7-phosphate + D-Glyceraldehyde 3-phosphate <=> D-Erythrose 4-phosphate + D-Fructose 6-phosphate (R08575, EC 2.2.1.2). Catalysed by transaldolase: MICPUN_61125, MICPUN_72552.
Step 8: D-Erythrose 4-phosphate + D-Xylulose 5-phosphate <=> D-Fructose 6-phosphate + D-Glyceraldehyde 3-phosphate. D-Fructose 6-phosphate + D-Glyceraldehyde 3-phosphate <=> D-Erythrose 4-phosphate + D-Xylulose 5-phosphate (R01067, EC 2.2.1.1). Catalysed by transketolase: MICPUN_104852.
Step 9: D-Fructose 6-phosphate <=> alpha-D-Glucose 6-phosphate. alpha-D-Glucose 6-phosphate <=> D-Fructose 6-phosphate (R13199, EC 5.3.1.9). Catalysed by glucose-6-phosphate isomerase: PGI (MICPUN_104983).
Step 10: alpha-D-Glucose 6-phosphate <=> beta-D-Glucose 6-phosphate (R02739, EC 5.1.3.15, 5.3.1.9). Catalysed by glucose-6-phosphate 1-epimerase: MICPUN_109007, MICPUN_55230, MICPUN_87522, MICPUN_98755; glucose-6-phosphate isomerase: PGI.

Reaction sequence 5:
Step 1: Pyruvate <=> (S)-2-Acetolactate. (S)-2-Acetolactate + CO2 <=> 2 Pyruvate (R00226, EC 2.2.1.6). Catalysed by acetolactate synthase I/II/III large subunit: MICPUN_63569, MICPUN_88562; acetolactate synthase I/III small subunit: MICPUN_109233.
Step 2: (S)-2-Acetolactate <=> 3-Hydroxy-3-methyl-2-oxobutanoic acid (R05071, EC 1.1.1.86). Catalysed by ketol-acid reductoisomerase: MICPUN_57653.
Step 3: 3-Hydroxy-3-methyl-2-oxobutanoic acid => (R)-2,3-Dihydroxy-3-methylbutanoate. (R)-2,3-Dihydroxy-3-methylbutanoate + NADP+ <=> 3-Hydroxy-3-methyl-2-oxobutanoic acid + NADPH + H+ (R04440, EC 1.1.1.86). Catalysed by ketol-acid reductoisomerase: MICPUN_57653.
Alternative to steps 2-3: (S)-2-Acetolactate => (R)-2,3-Dihydroxy-3-methylbutanoate. (R)-2,3-Dihydroxy-3-methylbutanoate + NADP+ <=> (S)-2-Acetolactate + NADPH + H+ (R04439, EC 1.1.1.86). Catalysed by ketol-acid reductoisomerase: MICPUN_57653.
Step 4: (R)-2,3-Dihydroxy-3-methylbutanoate <=> 3-Methyl-2-oxobutanoic acid. (R)-2,3-Dihydroxy-3-methylbutanoate <=> 3-Methyl-2-oxobutanoic acid + H2O (R04441, EC 4.2.1.9). Catalysed by dihydroxy-acid dehydratase: MICPUN_90156.
Step 5: 3-Methyl-2-oxobutanoic acid <=> L-Valine. L-Valine + 2-Oxoglutarate <=> 3-Methyl-2-oxobutanoic acid + L-Glutamate (R01214, EC 2.6.1.42). Catalysed by branched-chain amino acid aminotransferase: MICPUN_106230.
Step 6: New starting compound: 2-Oxobutanoate <=> (S)-2-Aceto-2-hydroxybutanoate. Pyruvate + 2-Oxobutanoate <=> (S)-2-Aceto-2-hydroxybutanoate + CO2 (R08648, EC 2.2.1.6). Catalysed by acetolactate synthase I/II/III large subunit: MICPUN_63569, MICPUN_88562; acetolactate synthase I/III small subunit: MICPUN_109233.
Step 7: (S)-2-Aceto-2-hydroxybutanoate <=> (R)-3-Hydroxy-3-methyl-2-oxopentanoate (R05069, EC 1.1.1.86). Catalysed by ketol-acid reductoisomerase: MICPUN_57653.
Step 8: (R)-3-Hydroxy-3-methyl-2-oxopentanoate => (R)-2,3-Dihydroxy-3-methylpentanoate. (R)-2,3-Dihydroxy-3-methylpentanoate + NADP+ <=> (R)-3-Hydroxy-3-methyl-2-oxopentanoate + NADPH + H+ (R05068, EC 1.1.1.86). Catalysed by ketol-acid reductoisomerase: MICPUN_57653.
Step 9: (R)-2,3-Dihydroxy-3-methylpentanoate <=> (S)-3-Methyl-2-oxopentanoic acid. (R)-2,3-Dihydroxy-3-methylpentanoate <=> (S)-3-Methyl-2-oxopentanoic acid + H2O (R05070, EC 4.2.1.9). Catalysed by dihydroxy-acid dehydratase: MICPUN_90156.
Step 10: (S)-3-Methyl-2-oxopentanoic acid <=> L-Isoleucine. L-Isoleucine + 2-Oxoglutarate <=> (S)-3-Methyl-2-oxopentanoic acid + L-Glutamate (R02199, EC 2.6.1.42). Catalysed by branched-chain amino acid aminotransferase: MICPUN_106230.

Reaction sequence 6:
Step 1: alpha-D-Glucose <=> alpha-D-Glucose 6-phosphate. ATP + alpha-D-Glucose <=> ADP + alpha-D-Glucose 6-phosphate (R01786, EC 2.7.1.2). Catalysed by glucokinase: MICPUN_81933.
Step 2: alpha-D-Glucose 6-phosphate <=> D-Fructose 6-phosphate. Reaction R13199 (PGI), as in step 9 of reaction sequence 4.
Step 3: D-Fructose 6-phosphate <=> D-Fructose 1,6-bisphosphate. ATP + D-Fructose 6-phosphate <=> ADP + D-Fructose 1,6-bisphosphate (R00756, EC 2.7.1.11). Catalysed by 6-phosphofructokinase 1: PFK (MICPUN_63659), MICPUN_97915.
Step 4: D-Fructose 1,6-bisphosphate <=> Glycerone phosphate + D-Glyceraldehyde 3-phosphate (R01068, EC 4.1.2.13). Catalysed by fructose-bisphosphate aldolase, class I: FBAI (MICPUN_104729), FBAI.1 (MICPUN_104949), MICPUN_96164; fructose-bisphosphate aldolase, class II: FBAII (MICPUN_104879).
Step 5: Glycerone phosphate <=> D-Glyceraldehyde 3-phosphate. D-Glyceraldehyde 3-phosphate <=> Glycerone phosphate (R01015, EC 5.3.1.1). Catalysed by triosephosphate isomerase (TIM): MICPUN_64258, TIM (MICPUN_86041).
Step 6: D-Glyceraldehyde 3-phosphate <=> 3-Phospho-D-glyceroyl phosphate. D-Glyceraldehyde 3-phosphate + Orthophosphate + NAD+ <=> 3-Phospho-D-glyceroyl phosphate + NADH + H+ (R01061, EC 1.2.1.12). Catalysed by glyceraldehyde 3-phosphate dehydrogenase (phosphorylating): GAPDH (MICPUN_104954), MICPUN_97419. Alternatively: D-Glyceraldehyde 3-phosphate + Orthophosphate + NADP+ <=> 3-Phospho-D-glyceroyl phosphate + NADPH + H+ (R01063, EC 1.2.1.13). Catalysed by glyceraldehyde-3-phosphate dehydrogenase (NADP+) (phosphorylating): GAPB (MICPUN_104695), GAPA (MICPUN_104876).
Step 7: 3-Phospho-D-glyceroyl phosphate <=> 3-Phospho-D-glycerate. ATP + 3-Phospho-D-glycerate <=> ADP + 3-Phospho-D-glyceroyl phosphate (R01512, EC 2.7.2.3). Catalysed by phosphoglycerate kinase: PGK_1 (MICPUN_104767), PGK_2 (MICPUN_104803).
Step 8: 3-Phospho-D-glycerate <=> 2-Phospho-D-glycerate. 2-Phospho-D-glycerate <=> 3-Phospho-D-glycerate (R01518, EC 5.4.2.11, 5.4.2.12). Catalysed by 2,3-bisphosphoglycerate-independent phosphoglycerate mutase: PGM1 (MICPUN_96333); 2,3-bisphosphoglycerate-dependent phosphoglycerate mutase: MICPUN_79152.
Step 9: 2-Phospho-D-glycerate <=> Phosphoenolpyruvate. 2-Phospho-D-glycerate <=> Phosphoenolpyruvate + H2O (R00658, EC 4.2.1.11). Catalysed by enolase 1/2/3: MICPUN_107587.
Step 10: Phosphoenolpyruvate <=> Pyruvate. ATP + Pyruvate <=> ADP + Phosphoenolpyruvate (R00200, EC 2.7.1.40). Catalysed by pyruvate kinase: MICPUN_100158, MICPUN_104841, PK (MICPUN_112645), MICPUN_56945, MICPUN_59187, MICPUN_82586, MICPUN_93072.

Reaction sequence 7:
Step 1: L-Glutamate <=> L-Glutamyl-tRNA(Glu). tRNA(Glu) + L-Glutamate + ATP <=> L-Glutamyl-tRNA(Glu) + Diphosphate + AMP (R05578, EC 6.1.1.17). Catalysed by glutamyl-tRNA synthetase: MICPUN_93354.
Step 2: L-Glutamyl-tRNA(Glu) <=> (S)-4-Amino-5-oxopentanoate. L-Glutamyl-tRNA(Glu) + NADPH + H+ <=> (S)-4-Amino-5-oxopentanoate + tRNA(Glu) + NADP+ (R04109, EC 1.2.1.70). Catalysed by glutamyl-tRNA reductase: HEMA (MICPUN_62986).
Step 3: (S)-4-Amino-5-oxopentanoate <=> 5-Aminolevulinate. 5-Aminolevulinate <=> (S)-4-Amino-5-oxopentanoate (R02272, EC 5.4.3.8). Catalysed by glutamate-1-semialdehyde 2,1-aminomutase: HEML (MICPUN_61667).
Step 4: 5-Aminolevulinate <=> Porphobilinogen. 2 5-Aminolevulinate <=> Porphobilinogen + 2 H2O (R00036, EC 4.2.1.24). Catalysed by porphobilinogen synthase: HEMB (MICPUN_93011).
Step 5: Porphobilinogen <=> Hydroxymethylbilane. 4 Porphobilinogen + H2O <=> Hydroxymethylbilane + 4 Ammonia (R00084, EC 2.5.1.61). Catalysed by hydroxymethylbilane synthase: HMBS (MICPUN_78011).
Step 6: Hydroxymethylbilane <=> Uroporphyrinogen III. Hydroxymethylbilane <=> Uroporphyrinogen III + H2O (R03165, EC 4.2.1.75). Catalysed by uroporphyrinogen-III synthase: HEMD (MICPUN_60121).
Step 7: Uroporphyrinogen III <=> Coproporphyrinogen III. Uroporphyrinogen III <=> Coproporphyrinogen III + 4 CO2 (R03197, EC 4.1.1.37). Catalysed by uroporphyrinogen decarboxylase: HEME2 (MICPUN_104963), HEME4 (MICPUN_54920), HEME1 (MICPUN_96206).
Step 8: Coproporphyrinogen III <=> Protoporphyrinogen IX. Coproporphyrinogen III + Oxygen <=> Protoporphyrinogen IX + 2 CO2 + 2 H2O (R03220, EC 1.3.3.3). Catalysed by coproporphyrinogen III oxidase: HEMF (MICPUN_104790), MICPUN_80311.
Step 9: Protoporphyrinogen IX <=> Protoporphyrin. Protoporphyrinogen IX + 3 Oxygen <=> Protoporphyrin + 3 Hydrogen peroxide (R03222, EC 1.3.3.4). Catalysed by protoporphyrinogen/coproporphyrinogen III oxidase: HEMG (MICPUN_60613).
Step 10: Protoporphyrin <=> Heme. Protoporphyrin + Fe2+ <=> Heme + 2 H+ (R00310, EC 4.98.1.1). Catalysed by protoporphyrin/coproporphyrin ferrochelatase: HEMH (MICPUN_96687).

Reaction sequence 8 (genes listed for only part of it):
Step 1: L-Aspartate <=> 4-Phospho-L-aspartate. ATP + L-Aspartate <=> ADP + 4-Phospho-L-aspartate (R00480, EC 2.7.2.4). Catalysed by aspartate kinase: MICPUN_77518; bifunctional aspartokinase / homoserine dehydrogenase 1: MICPUN_88465.
Step 2: 4-Phospho-L-aspartate <=> L-Aspartate 4-semialdehyde. L-Aspartate 4-semialdehyde + Orthophosphate + NADP+ <=> 4-Phospho-L-aspartate + NADPH + H+ (R02291, EC 1.2.1.11). Catalysed by aspartate-semialdehyde dehydrogenase: MICPUN_105259, MICPUN_51542.
Step 3: L-Aspartate 4-semialdehyde <=> L-Homoserine. L-Homoserine + NAD+ <=> L-Aspartate 4-semialdehyde + NADH + H+ (R01773, EC 1.1.1.3). Catalysed by homoserine dehydrogenase: MICPUN_95208; bifunctional aspartokinase / homoserine dehydrogenase 1: MICPUN_88465. Alternatively: L-Homoserine + NADP+ <=> L-Aspartate 4-semialdehyde + NADPH + H+ (R01775, EC 1.1.1.3). Catalysed by homoserine dehydrogenase: MICPUN_95208; bifunctional aspartokinase / homoserine dehydrogenase 1: MICPUN_88465.
Step 4: L-Homoserine <=> O-Succinyl-L-homoserine. Reaction R01777. No gene is listed for this step.
Step 5: O-Succinyl-L-homoserine <=> L-Cystathionine. O-Succinyl-L-homoserine + L-Cysteine <=> L-Cystathionine + Succinate (R03260, EC 2.5.1.48). Catalysed by cystathionine gamma-synthase: MICPUN_98339.
Step 6: From the product of step 3: L-Homoserine <=> O-Phospho-L-homoserine. ATP + L-Homoserine <=> ADP + O-Phospho-L-homoserine (R01771, EC 2.7.1.39). Catalysed by homoserine kinase: MICPUN_60458.
Step 7: O-Phospho-L-homoserine <=> L-Cystathionine. O-Phospho-L-homoserine + L-Cysteine <=> L-Cystathionine + Orthophosphate (R13363, EC 2.5.1.160). Catalysed by plant cystathionine gamma-synthase: MICPUN_98339.

This pathway is Metabolic pathways - Micromonas commoda.
KEGG pathway mis01100
Class: Pathway map
